Terpenoid backbone biosynthesis - Citrobacter freundii complex sp. CFNIH3
KEGG pathway cfq00900
Organism: Citrobacter freundii complex sp. CFNIH3 (Prokaryotes > Bacteria > Enterobacteria > Citrobacter)
Derived from the reference map by orthology, which does not show that the pathway is active here.
Class: Metabolism > Metabolism of terpenoids and polyketides

## C5 isoprenoid biosynthesis, non-mevalonate pathway (module M00096, complete in this genome)
1) D-Glyceraldehyde 3-phosphate + Pyruvate <=> 1-Deoxy-D-xylulose 5-phosphate. Pyruvate + D-Glyceraldehyde 3-phosphate <=> 1-Deoxy-D-xylulose 5-phosphate + CO2 (R05636, EC 2.2.1.7). Catalysed by 1-deoxy-D-xylulose-5-phosphate synthase: C2U38_05620.
2) 1-Deoxy-D-xylulose 5-phosphate => 2-C-Methyl-D-erythritol 4-phosphate. 2-C-Methyl-D-erythritol 4-phosphate + NADP+ <=> 1-Deoxy-D-xylulose 5-phosphate + NADPH + H+ (R05688, EC 1.1.1.267). Catalysed by 1-deoxy-D-xylulose-5-phosphate reductoisomerase: C2U38_04195.
3) 2-C-Methyl-D-erythritol 4-phosphate => 4-(Cytidine 5'-diphospho)-2-C-methyl-D-erythritol. 2-C-Methyl-D-erythritol 4-phosphate + CTP <=> 4-(Cytidine 5'-diphospho)-2-C-methyl-D-erythritol + Diphosphate (R05633, EC 2.7.7.60). Catalysed by 2-C-methyl-D-erythritol 4-phosphate cytidylyltransferase: C2U38_19930.
4) 4-(Cytidine 5'-diphospho)-2-C-methyl-D-erythritol => 2-Phospho-4-(cytidine 5'-diphospho)-2-C-methyl-D-erythritol. 4-(Cytidine 5'-diphospho)-2-C-methyl-D-erythritol + ATP <=> 2-Phospho-4-(cytidine 5'-diphospho)-2-C-methyl-D-erythritol + ADP (R05634, EC 2.7.1.148). Catalysed by 4-diphosphocytidyl-2-C-methyl-D-erythritol kinase: C2U38_10835.
5) 2-Phospho-4-(cytidine 5'-diphospho)-2-C-methyl-D-erythritol => 2-C-Methyl-D-erythritol 2,4-cyclodiphosphate. 2-Phospho-4-(cytidine 5'-diphospho)-2-C-methyl-D-erythritol <=> 2-C-Methyl-D-erythritol 2,4-cyclodiphosphate + CMP (R05637, EC 4.6.1.12). Catalysed by 2-C-methyl-D-erythritol 2,4-cyclodiphosphate synthase: C2U38_19935.
6) 2-C-Methyl-D-erythritol 2,4-cyclodiphosphate => 1-Hydroxy-2-methyl-2-butenyl 4-diphosphate. 2-C-Methyl-D-erythritol 2,4-cyclodiphosphate + 2 Reduced ferredoxin <=> 1-Hydroxy-2-methyl-2-butenyl 4-diphosphate + H2O + 2 Oxidized ferredoxin (R08689, EC 1.17.7.1). Catalysed by (E)-4-hydroxy-3-methylbut-2-enyl-diphosphate synthase: C2U38_18280. Alternatively: 1-Hydroxy-2-methyl-2-butenyl 4-diphosphate + H2O + Oxidized flavodoxin <=> 2-C-Methyl-D-erythritol 2,4-cyclodiphosphate + Reduced flavodoxin (R10859, EC 1.17.7.3). Catalysed by (E)-4-hydroxy-3-methylbut-2-enyl-diphosphate synthase: C2U38_18280.
7) 1-Hydroxy-2-methyl-2-butenyl 4-diphosphate => Isopentenyl diphosphate. 1-Hydroxy-2-methyl-2-butenyl 4-diphosphate + 2 Reduced ferredoxin + 2 H+ <=> Isopentenyl diphosphate + 2 Oxidized ferredoxin + H2O (R05884, EC 1.17.7.4). Catalysed by 4-hydroxy-3-methylbut-2-en-1-yl diphosphate reductase: C2U38_03435.
8) Isopentenyl diphosphate <=> Dimethylallyl diphosphate (R01123, EC 5.3.3.2). Catalysed by isopentenyl-diphosphate Delta-isomerase: C2U38_20605.

## C10-C20 isoprenoid biosynthesis, bacteria (module M00364, complete in this genome)
1) Dimethylallyl diphosphate + Isopentenyl diphosphate => Geranyl diphosphate. Dimethylallyl diphosphate + Isopentenyl diphosphate <=> Diphosphate + Geranyl diphosphate (R01658, EC 2.5.1.1). Catalysed by farnesyl diphosphate synthase: C2U38_05625.
2) Geranyl diphosphate + Isopentenyl diphosphate => trans,trans-Farnesyl diphosphate. Geranyl diphosphate + Isopentenyl diphosphate <=> Diphosphate + trans,trans-Farnesyl diphosphate (R02003, EC 2.5.1.10). Catalysed by farnesyl diphosphate synthase: C2U38_05625.
3) trans,trans-Farnesyl diphosphate + Isopentenyl diphosphate => Geranylgeranyl diphosphate. Reaction R02061. No gene is listed for this step.

## Further reactions
- Acetyl-CoA <=> Acetoacetyl-CoA. 2 Acetyl-CoA <=> CoA + Acetoacetyl-CoA (R00238, EC 2.3.1.9). Catalysed by acetyl-CoA C-acetyltransferase: C2U38_12095, C2U38_16675, C2U38_20465.
- trans-Anhydromevalonate 5-phosphate => Isopentenyl phosphate. trans-Anhydromevalonate 5-phosphate <=> Isopentenyl phosphate + CO2 (R12895, EC 4.1.1.126). Catalysed by flavin prenyltransferase: C2U38_17055.
- 1-Hydroxy-2-methyl-2-butenyl 4-diphosphate => Dimethylallyl diphosphate. Dimethylallyl diphosphate + 2 Oxidized ferredoxin + H2O <=> 1-Hydroxy-2-methyl-2-butenyl 4-diphosphate + 2 Reduced ferredoxin + 2 H+ (R08210, EC 1.17.7.4). Catalysed by 4-hydroxy-3-methylbut-2-en-1-yl diphosphate reductase: C2U38_03435.
- trans,trans-Farnesyl diphosphate => di-trans,poly-cis-Undecaprenyl diphosphate. trans,trans-Farnesyl diphosphate + 8 Isopentenyl diphosphate <=> di-trans,poly-cis-Undecaprenyl diphosphate + 8 Diphosphate (R06447, EC 2.5.1.31). Catalysed by undecaprenyl diphosphate synthase: C2U38_04200.
- trans,trans-Farnesyl diphosphate => all-trans-Octaprenyl diphosphate. trans,trans-Farnesyl diphosphate + 5 Isopentenyl diphosphate <=> all-trans-Octaprenyl diphosphate + 5 Diphosphate (R09248, EC 2.5.1.90). Catalysed by octaprenyl-diphosphate synthase: C2U38_22855.

## Modules complete in this genome
- C10-C20 isoprenoid biosynthesis, bacteria (M00364)
- C5 isoprenoid biosynthesis, non-mevalonate pathway (M00096)
